AGORA 1.03 Bacteroides sp. D20: Purine catabolism
Organism: Bacteroides sp. D20
11 reactions and 7 genes.

1. 5aizc decarboxylase
   5-amino-1-(5-phospho-D-ribosyl)imidazole-4-carboxylate + H+ => 5-amino-1-(5-phospho-D-ribosyl)imidazole + CO2  (cytosol)
   Genes: 585543.3.peg.1415

2. R06605 (unclear reaction, KEGG)
   5-Hydroxy-2-oxo-4-ureido-2,5-dihydro-1H-imidazole-5-carboxylate + H+ => (R)-Allantoin + CO2  (cytosol)

3. 2-oxo-4-hydroxy-4-carboxy-5-ureidoimidazoline decarboxylase
   5-Hydroxy-2-oxo-4-ureido-2,5-dihydro-1H-imidazole-5-carboxylate + H+ => Allantoin + CO2  (cytosol)

4. RE3352C
   5-Hydroxyisourate + H2O <=> Allantoin + CO2  (cytosol)

5. 5-Nucleotidase (IMP), EC 3.1.3.5, 3.1.3.99
   H2O + IMP => Inosine + phosphate  (cytosol)
   Genes: 585543.3.peg.1034 or (585543.3.peg.1649 and 585543.3.peg.1650)

6. Purine-Nucleoside Phosphorylase (Inosine), EC 2.4.2.1, 2.4.2.15
   Inosine + phosphate <=> Hypoxanthine + alpha-D-Ribose 1-phosphate  (cytosol)
   Genes: 585543.3.peg.195 or 585543.3.peg.848

7. Purine-Nucleoside Phosphorylase (Deoxyinosine), EC 2.4.2.1, 2.4.2.4
   Deoxyinosine + phosphate <=> 2-Deoxy-D-ribose 1-phosphate + Hypoxanthine  (cytosol)
   Genes: 585543.3.peg.195 or 585543.3.peg.848

8. Purine-Nucleoside Phosphorylase (Deoxyadenosine), EC 2.4.2.1
   2-deoxyadenosine + phosphate <=> 2-Deoxy-D-ribose 1-phosphate + Adenine  (cytosol)
   Genes: 585543.3.peg.195 or 585543.3.peg.848

9. Purine-Nucleoside Phosphorylase (Deoxyguanosine), EC 2.4.2.1, 2.4.2.4
   Deoxyguanosine + phosphate <=> 2-Deoxy-D-ribose 1-phosphate + Guanine  (cytosol)
   Genes: 585543.3.peg.195 or 585543.3.peg.848

10. Purine-Nucleoside Phosphorylase (Guanosine), EC 2.4.2.1, 2.4.2.15
   Guanosine + phosphate <=> Guanine + alpha-D-Ribose 1-phosphate  (cytosol)
   Genes: 585543.3.peg.195 or 585543.3.peg.848

11. Xanthine phosphoribosyltransferase, reversible
   Diphosphate + Xanthosine 5-phosphate <=> 5-Phospho-alpha-D-ribose 1-diphosphate + Xanthine  (cytosol)
   Genes: 585543.3.peg.334

Genes: 585543.3.peg.1415, 585543.3.peg.1034, 585543.3.peg.1649, 585543.3.peg.1650, 585543.3.peg.195, 585543.3.peg.848, 585543.3.peg.334